A KEGG organism pathway
Organism: Natronomonas moolapensis (Prokaryotes > Archaea > Methanobacteriota > Natronomonas)
Genes are placed on KEGG's reference pathway by orthology. The organism may not use every step.

[Reaction sequence 1]
Step 1: 5-Amino-6-(1-D-ribitylamino)uracil <=> 5-Amino-5-(4-hydroxybenzyl)-6-(D-ribitylimino)-5,6-dihydrouracil. 5-Amino-6-(1-D-ribitylamino)uracil + L-Tyrosine + S-Adenosyl-L-methionine <=> 5-Amino-5-(4-hydroxybenzyl)-6-(D-ribitylimino)-5,6-dihydrouracil + Iminoglycine + L-Methionine + 5'-Deoxyadenosine (R12161, EC 2.5.1.147). Catalysed by 5-amino-6-(D-ribitylamino)uracil---L-tyrosine 4-hydroxyphenyl transferase: cofH (Nmlp_3320).
Step 2: 5-Amino-5-(4-hydroxybenzyl)-6-(D-ribitylimino)-5,6-dihydrouracil <=> 7,8-Didemethyl-8-hydroxy-5-deazariboflavin. 5-Amino-5-(4-hydroxybenzyl)-6-(D-ribitylimino)-5,6-dihydrouracil + S-Adenosyl-L-methionine <=> 7,8-Didemethyl-8-hydroxy-5-deazariboflavin + Ammonia + L-Methionine + 5'-Deoxyadenosine (R12162, EC 4.3.1.32). Catalysed by 7,8-didemethyl-8-hydroxy-5-deazariboflavin synthase: cofG (Nmlp_2441).
Step 3: New starting compound: (2S)-2-Phospholactate <=> (2S)-Lactyl-2-diphospho-5'-guanosine. (2S)-2-Phospholactate + GTP <=> (2S)-Lactyl-2-diphospho-5'-guanosine + Diphosphate (R09397, EC 2.7.7.68). Catalysed by 2-phospho-L-lactate/phosphoenolpyruvate guanylyltransferase: cofC (Nmlp_2440).
Step 4: (2S)-Lactyl-2-diphospho-5'-guanosine + 7,8-Didemethyl-8-hydroxy-5-deazariboflavin <=> Coenzyme F420-0. 7,8-Didemethyl-8-hydroxy-5-deazariboflavin + (2S)-Lactyl-2-diphospho-5'-guanosine <=> Coenzyme F420-0 + GMP (R09398, EC 2.7.8.28). Catalysed by LPPG:FO 2-phospho-L-lactate transferase: cofD (Nmlp_3454).
Step 5: Coenzyme F420-0 <=> Coenzyme F420-1. Coenzyme F420-0 + GTP + L-Glutamate <=> Coenzyme F420-1 + GDP + Orthophosphate (R09399, EC 6.3.2.31). Catalysed by coenzyme F420-0:L-glutamate ligase / coenzyme F420-1:gamma-L-glutamate ligase: cofE (Nmlp_1134).
Step 6: Coenzyme F420-1 <=> Coenzyme F420. Coenzyme F420-1 + GTP + L-Glutamate <=> Coenzyme F420 + GDP + Orthophosphate (R09400, EC 6.3.2.34). Catalysed by coenzyme F420-0:L-glutamate ligase / coenzyme F420-1:gamma-L-glutamate ligase: cofE.

[Reaction sequence 2]
Step 1: Phosphoenolpyruvate + CO2 <=> Oxaloacetate. Orthophosphate + Oxaloacetate <=> H2O + Phosphoenolpyruvate + CO2 (R00345, EC 4.1.1.31). Catalysed by phosphoenolpyruvate carboxylase: ppc (Nmlp_1869).
Step 2: Oxaloacetate <=> (S)-Malate. (S)-Malate + NAD+ <=> Oxaloacetate + NADH + H+ (R00342, EC 1.1.1.37). Catalysed by malate dehydrogenase: mdh (Nmlp_3935).

[Reaction sequence 3 (genes listed for only part of it)]
Step 1: Acetyl-CoA <=> Pyruvate. 2 Reduced ferredoxin + Acetyl-CoA + CO2 + 2 H+ <=> 2 Oxidized ferredoxin + Pyruvate + CoA (R01196, EC 1.2.7.1, 1.2.7.11). Catalysed by pyruvate ferredoxin oxidoreductase alpha subunit: porA (Nmlp_3265); pyruvate ferredoxin oxidoreductase beta subunit: porB (Nmlp_3264); 2-oxoglutarate/2-oxoacid ferredoxin oxidoreductase subunit alpha: korA (Nmlp_3489); 2-oxoglutarate/2-oxoacid ferredoxin oxidoreductase subunit beta: korB2 (Nmlp_3098), korB1 (Nmlp_3490), korB3 (Nmlp_3698).
Step 2: Pyruvate <=> Phosphoenolpyruvate. ATP + Pyruvate + H2O <=> AMP + Phosphoenolpyruvate + Orthophosphate (R00199, EC 2.7.9.2). Catalysed by pyruvate, water dikinase: ppsA (Nmlp_3237).
Step 3: Phosphoenolpyruvate <=> Oxaloacetate. Reaction R00345 (ppc), as in step 1 of reaction sequence 2.
Step 4: Oxaloacetate <=> (S)-Malate. Reaction R00342 (mdh), as in step 2 of reaction sequence 2.
Step 5: (S)-Malate <=> Fumarate. (S)-Malate <=> Fumarate + H2O (R01082, EC 4.2.1.2). Catalysed by fumarate hydratase, class II: fumC (Nmlp_2013).
Step 6: Fumarate <=> Succinate. Quinone + Succinate <=> Hydroquinone + Fumarate (R02164, EC 1.3.5.1). Catalysed by succinate dehydrogenase flavoprotein subunit: sdhA1 (Nmlp_1981), sdhA2 (Nmlp_3366); succinate dehydrogenase iron-sulfur subunit: sdhB (Nmlp_1980); succinate dehydrogenase cytochrome b subunit: sdhC (Nmlp_1978); succinate dehydrogenase membrane anchor subunit: sdhD (Nmlp_1979).
Step 7: Succinate <=> Succinyl-CoA. ATP + Succinate + CoA <=> ADP + Orthophosphate + Succinyl-CoA (R00405, EC 6.2.1.5). Catalysed by succinyl-CoA synthetase alpha subunit: sucD (Nmlp_3304); succinyl-CoA synthetase beta subunit: sucC (Nmlp_3305).
Step 8: Succinyl-CoA <=> 2-Oxoglutarate. 2 Reduced ferredoxin + Succinyl-CoA + CO2 + 2 H+ <=> 2 Oxidized ferredoxin + 2-Oxoglutarate + CoA (R01197, EC 1.2.7.11, 1.2.7.3). Catalysed by 2-oxoglutarate/2-oxoacid ferredoxin oxidoreductase subunit alpha: korA; 2-oxoglutarate/2-oxoacid ferredoxin oxidoreductase subunit beta: korB2, korB1, korB3.
Step 9: 2-Oxoglutarate <=> Isocitrate. Isocitrate + NADP+ <=> 2-Oxoglutarate + CO2 + NADPH + H+ (R00267, EC 1.1.1.42). Catalysed by isocitrate dehydrogenase: icd (Nmlp_2982).
Step 10: Isocitrate <=> cis-Aconitate. Isocitrate <=> cis-Aconitate + H2O (R01900, EC 4.2.1.3). Catalysed by aconitate hydratase A / 2-methylisocitrate dehydratase: citB (Nmlp_3767).
Step 11: cis-Aconitate <=> Citrate. Citrate <=> cis-Aconitate + H2O (R01325, EC 4.2.1.3). Catalysed by aconitate hydratase A / 2-methylisocitrate dehydratase: citB.
Step 12: Citrate <=> (3S)-Citryl-CoA. Reaction R01322. No gene is listed for this step.
Step 13: (3S)-Citryl-CoA <=> Oxaloacetate + Acetyl-CoA. Reaction R00354. No gene is listed for this step.

[Reaction sequence 4 (genes listed for only part of it)]
Step 1: Oxaloacetate + Acetyl-CoA <=> Citrate. Citrate + CoA <=> Acetyl-CoA + H2O + Oxaloacetate (R00351, EC 2.3.3.5). Catalysed by 2-methylcitrate synthase: citZ (Nmlp_3251).
Step 2: Citrate <=> cis-Aconitate. Reaction R01325 (citB), as in step 11 of reaction sequence 3.
Step 3: cis-Aconitate <=> Isocitrate. Reaction R01900 (citB), as in step 10 of reaction sequence 3.
Step 4: Isocitrate <=> Oxalosuccinate. Isocitrate + NADP+ <=> Oxalosuccinate + NADPH + H+ (R01899, EC 1.1.1.42). Catalysed by isocitrate dehydrogenase: icd.
Step 5: Oxalosuccinate <=> 2-Oxoglutarate. Oxalosuccinate <=> 2-Oxoglutarate + CO2 (R00268, EC 1.1.1.42). Catalysed by isocitrate dehydrogenase: icd.
Step 6: 2-Oxoglutarate <=> L-Glutamate. L-Glutamate + NADP+ + H2O <=> 2-Oxoglutarate + Ammonia + NADPH + H+ (R00248, EC 1.4.1.3). Catalysed by glutamate dehydrogenase (NAD(P)+): gdhA (Nmlp_2833).
Step 7: L-Glutamate <=> L-threo-3-Methylaspartate. Reaction R00262. No gene is listed for this step.
Step 8: L-threo-3-Methylaspartate <=> Mesaconate. Reaction R03696. No gene is listed for this step.
Step 9: Mesaconate <=> 2-Methylfumaryl-CoA. Reaction R10904. No gene is listed for this step.
Step 10: 2-Methylfumaryl-CoA <=> L-erythro-3-Methylmalyl-CoA. Reaction R05076. No gene is listed for this step.
Step 11: L-erythro-3-Methylmalyl-CoA <=> Glyoxylate. Reaction R00934. No gene is listed for this step.
Step 12: Glyoxylate + Acetyl-CoA <=> L-Malyl-CoA. L-Malyl-CoA <=> Acetyl-CoA + Glyoxylate (R00473, EC 4.1.3.24). Catalysed by bifunctional (S)-malyl-CoA lyase/thioesterase: aceB (Nmlp_2357).
Step 13: L-Malyl-CoA <=> (S)-Malate. L-Malyl-CoA + H2O <=> (S)-Malate + CoA (R10612, EC 3.1.2.30). Catalysed by bifunctional (S)-malyl-CoA lyase/thioesterase: aceB.
Step 14: (S)-Malate <=> Oxaloacetate. Reaction R00342 (mdh), as in step 2 of reaction sequence 2.

[Reaction sequence 5 (genes listed for only part of it)]
Step 1: Glycine <=> L-Serine. 5,10-Methylenetetrahydrofolate + Glycine + H2O <=> Tetrahydrofolate + L-Serine (R00945, EC 2.1.2.1). Catalysed by glycine hydroxymethyltransferase: glyA (Nmlp_3079).
Step 2: L-Serine <=> Hydroxypyruvate. Reaction R00588. No gene is listed for this step.
Step 3: Hydroxypyruvate <=> D-Glycerate. Reaction R01388. No gene is listed for this step.
Step 4: D-Glycerate <=> 2-Phospho-D-glycerate. D-Glycerate + ATP <=> 2-Phospho-D-glycerate + ADP (R08572, EC 2.7.1.165). Catalysed by glycerate 2-kinase: Nmlp_1665.
Step 5: 2-Phospho-D-glycerate <=> Phosphoenolpyruvate. 2-Phospho-D-glycerate <=> Phosphoenolpyruvate + H2O (R00658, EC 4.2.1.11). Catalysed by enolase 1/2/3: eno (Nmlp_2746).
Step 6: Phosphoenolpyruvate <=> Oxaloacetate. Reaction R00345 (ppc), as in step 1 of reaction sequence 2.
Step 7: Oxaloacetate <=> (S)-Malate. Reaction R00342 (mdh), as in step 2 of reaction sequence 2.
Step 8: (S)-Malate <=> L-Malyl-CoA. Reaction R01256. No gene is listed for this step.
Step 9: L-Malyl-CoA <=> Glyoxylate. Reaction R00473 (aceB), as in step 12 of reaction sequence 4.
Step 10: Glyoxylate <=> Glycine. Reaction R00588. No gene is listed for this step.

[Reaction sequence 6 (genes listed for only part of it)]
Step 1: D-Gluconic acid <=> 2-Dehydro-3-deoxy-D-gluconate. D-Gluconic acid <=> 2-Dehydro-3-deoxy-D-gluconate + H2O (R01538, EC 4.2.1.140). Catalysed by gluconate/galactonate dehydratase: gnaD (Nmlp_1390).
Step 2: 2-Dehydro-3-deoxy-D-gluconate <=> 2-Dehydro-3-deoxy-6-phospho-D-gluconate. ATP + 2-Dehydro-3-deoxy-D-gluconate <=> ADP + 2-Dehydro-3-deoxy-6-phospho-D-gluconate (R01541, EC 2.7.1.178, 2.7.1.45). Catalysed by 2-dehydro-3-deoxygluconokinase: kdgK (Nmlp_1389).
Step 3: 2-Dehydro-3-deoxy-6-phospho-D-gluconate <=> D-Glyceraldehyde 3-phosphate + Pyruvate. Reaction R05605. No gene is listed for this step.
Step 4: D-Glyceraldehyde 3-phosphate <=> 3-Phospho-D-glyceroyl phosphate. D-Glyceraldehyde 3-phosphate + Orthophosphate + NAD+ <=> 3-Phospho-D-glyceroyl phosphate + NADH + H+ (R01061, EC 1.2.1.59). Catalysed by glyceraldehyde-3-phosphate dehydrogenase (NAD(P)+) (phosphorylating): gap (Nmlp_1502). Alternatively: D-Glyceraldehyde 3-phosphate + Orthophosphate + NADP+ <=> 3-Phospho-D-glyceroyl phosphate + NADPH + H+ (R01063, EC 1.2.1.59). Catalysed by glyceraldehyde-3-phosphate dehydrogenase (NAD(P)+) (phosphorylating): gap.
Step 5: 3-Phospho-D-glyceroyl phosphate <=> 3-Phospho-D-glycerate. ATP + 3-Phospho-D-glycerate <=> ADP + 3-Phospho-D-glyceroyl phosphate (R01512, EC 2.7.2.3). Catalysed by phosphoglycerate kinase: pgk (Nmlp_2427).

[Reaction sequence 7 (genes listed for only part of it)]
Step 1: D-Gluconic acid <=> 2-Dehydro-3-deoxy-D-gluconate. Reaction R01538 (gnaD), as in step 1 of reaction sequence 6.
Step 2: 2-Dehydro-3-deoxy-D-gluconate <=> D-Glyceraldehyde + Pyruvate. Reaction R08570. No gene is listed for this step.
Step 3: New starting compound: D-Galactonate <=> 2-Dehydro-3-deoxy-D-galactonate. D-Galactonate <=> 2-Dehydro-3-deoxy-D-galactonate + H2O (R03033, EC 4.2.1.140). Catalysed by gluconate/galactonate dehydratase: gnaD.
Step 4: 2-Dehydro-3-deoxy-D-galactonate <=> D-Glyceraldehyde + Pyruvate. Reaction R10616. No gene is listed for this step.
Step 5: D-Glyceraldehyde <=> D-Glycerate. D-Glyceraldehyde + H2O + Oxidized ferredoxin <=> D-Glycerate + H+ + Reduced ferredoxin (R08571, EC 1.2.7.5). Catalysed by aldehyde:ferredoxin oxidoreductase: aor3 (Nmlp_1571), aor2 (Nmlp_3660), aor1 (Nmlp_3663).

[Reaction sequence 8 (genes listed for only part of it)]
Step 1: beta-D-Glucose 6-phosphate <=> D-Glucono-1,5-lactone 6-phosphate. beta-D-Glucose 6-phosphate + NAD+ <=> D-Glucono-1,5-lactone 6-phosphate + NADH + H+ (R10907, EC 1.1.1.388). Catalysed by NAD+ dependent glucose-6-phosphate dehydrogenase: Nmlp_1075.
Step 2: D-Glucono-1,5-lactone 6-phosphate <=> 6-Phospho-D-gluconate. Reaction R02035. No gene is listed for this step.
Step 3: 6-Phospho-D-gluconate <=> D-Ribulose 5-phosphate. 6-Phospho-D-gluconate + NADP+ <=> D-Ribulose 5-phosphate + CO2 + NADPH + H+ (R01528, EC 1.1.1.44). Catalysed by 6-phosphogluconate dehydrogenase: gndA (Nmlp_1412). Alternatively: 6-Phospho-D-gluconate + NAD+ <=> D-Ribulose 5-phosphate + CO2 + NADH + H+ (R10221, EC 1.1.1.343). Catalysed by 6-phosphogluconate dehydrogenase: gndA.

[Further reactions]
  Acetyl-CoA <=> Malonyl-CoA. ATP + Acetyl-CoA + HCO3- <=> ADP + Orthophosphate + Malonyl-CoA (R00742, EC 6.4.1.2). Catalysed by acetyl-CoA/propionyl-CoA/long-chain acyl-CoA carboxylase, biotin carboxylase, biotin carboxyl carrier protein: pccA (Nmlp_3309); acetyl-CoA/propionyl-CoA carboxylase carboxyl transferase subunit: pccB (Nmlp_3307); acetyl-CoA/propionyl-CoA carboxylase, PccX subunit: Nmlp_3308.
  Propanoyl-CoA <=> (S)-Methylmalonyl-CoA. ATP + Propanoyl-CoA + HCO3- <=> ADP + Orthophosphate + (S)-Methylmalonyl-CoA (R01859, EC 6.4.1.3). Catalysed by acetyl-CoA/propionyl-CoA/long-chain acyl-CoA carboxylase, biotin carboxylase, biotin carboxyl carrier protein: pccA; acetyl-CoA/propionyl-CoA carboxylase carboxyl transferase subunit: pccB; acetyl-CoA/propionyl-CoA carboxylase, PccX subunit: Nmlp_3308.
  (S)-Methylmalonyl-CoA <=> (R)-Methylmalonyl-CoA. (R)-Methylmalonyl-CoA <=> (S)-Methylmalonyl-CoA (R02765, EC 5.1.99.1). Catalysed by methylmalonyl-CoA/ethylmalonyl-CoA epimerase: mce (Nmlp_2070).
  (R)-Methylmalonyl-CoA <=> Succinyl-CoA (R00833, EC 5.4.99.2). Catalysed by methylmalonyl-CoA mutase, N-terminal domain: mmcA2 (Nmlp_2071), mmcA1 (Nmlp_3131); methylmalonyl-CoA mutase, C-terminal domain: mmcB (Nmlp_2010).
  Acetoacetyl-CoA <=> Acetyl-CoA. 2 Acetyl-CoA <=> CoA + Acetoacetyl-CoA (R00238, EC 2.3.1.9). Catalysed by acetyl-CoA C-acetyltransferase: acaB1 (Nmlp_2716), acaB3 (Nmlp_3125), acaB2 (Nmlp_3314).
  (R)-3-Hydroxybutanoyl-CoA <=> Crotonoyl-CoA. (R)-3-Hydroxybutanoyl-CoA <=> Crotonoyl-CoA + H2O (R03027, EC 4.2.1.55). Catalysed by 3-hydroxybutyryl-CoA dehydratase: maoC2 (Nmlp_3929).
  (2S)-Ethylmalonyl-CoA <=> (2R)-Ethylmalonyl-CoA (R09979, EC 5.1.99.1). Catalysed by methylmalonyl-CoA/ethylmalonyl-CoA epimerase: mce.
  D-Glyceraldehyde 3-phosphate <=> Glycerone phosphate (R01015, EC 5.3.1.1). Catalysed by triosephosphate isomerase (TIM): tpiA (Nmlp_3286).
  D-Glyceraldehyde 3-phosphate + Glycerone phosphate <=> D-Fructose 1,6-bisphosphate. D-Fructose 1,6-bisphosphate <=> Glycerone phosphate + D-Glyceraldehyde 3-phosphate (R01068, EC 4.1.2.13). Catalysed by fructose-bisphosphate aldolase, class I: fba1 (Nmlp_2892); fructose-bisphosphate aldolase / 2-amino-3,7-dideoxy-D-threo-hept-6-ulosonate synthase: fba2 (Nmlp_1197).
  D-Fructose 1,6-bisphosphate <=> D-Fructose 6-phosphate. D-Fructose 1,6-bisphosphate + H2O <=> D-Fructose 6-phosphate + Orthophosphate (R00762, EC 3.1.3.11). Catalysed by fructose-1,6-bisphosphatase I: fbp (Nmlp_2893).
  D-Erythrose 4-phosphate + Glycerone phosphate <=> Sedoheptulose 1,7-bisphosphate. Sedoheptulose 1,7-bisphosphate <=> Glycerone phosphate + D-Erythrose 4-phosphate (R01829, EC 4.1.2.13). Catalysed by fructose-bisphosphate aldolase, class I: fba1.
  D-Ribose 5-phosphate <=> D-Ribulose 5-phosphate (R01056, EC 5.3.1.6). Catalysed by ribose 5-phosphate isomerase A: rpiA (Nmlp_1011).
  5-Oxopentanoate <=> Glutarate. 5-Oxopentanoate + NAD+ + H2O <=> Glutarate + NADH + H+ (R02401, EC 1.2.1.20). Catalysed by succinate-semialdehyde dehydrogenase / glutarate-semialdehyde dehydrogenase: aldH1 (Nmlp_2162).
  D-Fructose 6-phosphate <=> alpha-D-Glucose 6-phosphate. alpha-D-Glucose 6-phosphate <=> D-Fructose 6-phosphate (R13199, EC 5.3.1.9). Catalysed by glucose-6-phosphate isomerase: pgi (Nmlp_2148).
  alpha-D-Glucose 6-phosphate <=> beta-D-Glucose 6-phosphate (R02739, EC 5.3.1.9). Catalysed by glucose-6-phosphate isomerase: pgi.
  2-Hydroxy-6-ketononatrienedioate <=> 2-Hydroxy-2,4-pentadienoate. 2-Hydroxy-6-ketononatrienedioate + H2O <=> 2-Hydroxy-2,4-pentadienoate + Fumarate (R06789, EC 3.7.1.14). Catalysed by 2-hydroxy-6-oxonona-2,4-dienedioate hydrolase: Nmlp_2217.
  (3S)-3-Hydroxyadipyl-CoA <=> 3-Oxoadipyl-CoA. (3S)-3-Hydroxyadipyl-CoA + NAD+ <=> 3-Oxoadipyl-CoA + NADH + H+ (R06941, EC 1.1.1.157). Catalysed by 3-hydroxybutyryl-CoA dehydrogenase: hbd (Nmlp_3132).
  5-Formyl-5,6,7,8-tetrahydromethanopterin <=> 5,10-Methenyltetrahydromethanopterin. 5,10-Methenyltetrahydromethanopterin + H2O <=> 5-Formyl-5,6,7,8-tetrahydromethanopterin + H+ (R03464, EC 3.5.4.27). Catalysed by methenyltetrahydromethanopterin cyclohydrolase: mch (Nmlp_2018).
  5,10-Methylenetetrahydromethanopterin <=> 5-Methyl-5,6,7,8-tetrahydromethanopterin. 5,10-Methylenetetrahydromethanopterin + Reduced coenzyme F420 <=> 5-Methyl-5,6,7,8-tetrahydromethanopterin + Coenzyme F420 (R04464, EC 1.5.98.2). Catalysed by 5,10-methylenetetrahydromethanopterin reductase: mer (Nmlp_1133).
  Coenzyme M 7-mercaptoheptanoylthreonine-phosphate heterodisulfide <=> Coenzyme B + Coenzyme M. Coenzyme B + Coenzyme M + 2 Reduced ferredoxin + 2 CO2 + 2 H+ <=> Coenzyme M 7-mercaptoheptanoylthreonine-phosphate heterodisulfide + 2 Oxidized ferredoxin + 2 Formate (R11944, EC 1.8.98.6). Catalysed by formate dehydrogenase (coenzyme F420) alpha subunit: fdhA (Nmlp_2714).
  Acetate <=> Acetyl-CoA. ATP + Acetate + CoA <=> AMP + Diphosphate + Acetyl-CoA (R00235, EC 6.2.1.1). Catalysed by acetyl-CoA synthetase: acs1 (Nmlp_3127), acs4 (Nmlp_3685), acs3 (Nmlp_3687).
  10-Formyltetrahydrofolate <=> 5,10-Methenyltetrahydrofolate. 5,10-Methenyltetrahydrofolate + H2O <=> 10-Formyltetrahydrofolate + H+ (R01655, EC 3.5.4.9). Catalysed by methylenetetrahydrofolate dehydrogenase (NADP+) / methenyltetrahydrofolate cyclohydrolase: folD (Nmlp_3082).
  5,10-Methenyltetrahydrofolate <=> 5,10-Methylenetetrahydrofolate. 5,10-Methylenetetrahydrofolate + NADP+ <=> 5,10-Methenyltetrahydrofolate + NADPH (R01220, EC 1.5.1.5). Catalysed by methylenetetrahydrofolate dehydrogenase (NADP+) / methenyltetrahydrofolate cyclohydrolase: folD.
  (2R)-3-Sulfolactate <=> 3-Sulfopyruvate. (2R)-3-Sulfolactate + NAD+ <=> 3-Sulfopyruvate + NADH + H+ (R07136, EC 1.1.1.37). Catalysed by malate dehydrogenase: mdh.
  L-Aspartate <=> 4-Phospho-L-aspartate. ATP + L-Aspartate <=> ADP + 4-Phospho-L-aspartate (R00480, EC 2.7.2.4). Catalysed by aspartate kinase: lysC (Nmlp_1034).
  4-Phospho-L-aspartate <=> L-Aspartate 4-semialdehyde. L-Aspartate 4-semialdehyde + Orthophosphate + NADP+ <=> 4-Phospho-L-aspartate + NADPH + H+ (R02291, EC 1.2.1.11). Catalysed by aspartate-semialdehyde dehydrogenase: asd (Nmlp_3475).
  3-Oxopropanoate <=> Acetyl-CoA. 3-Oxopropanoate + CoA + NAD+ <=> Acetyl-CoA + CO2 + NADH + H+ (R00705, EC 1.2.1.18, 1.2.1.27). Catalysed by malonate-semialdehyde dehydrogenase (acetylating) / methylmalonate-semialdehyde dehydrogenase: mmsA (Nmlp_2084).
  3-Oxopropanoate <=> Acetyl-CoA. 3-Oxopropanoate + CoA + NADP+ <=> Acetyl-CoA + CO2 + NADPH + H+ (R00706, EC 1.2.1.18). Catalysed by malonate-semialdehyde dehydrogenase (acetylating) / methylmalonate-semialdehyde dehydrogenase: mmsA.
  (S)-Malate <=> Pyruvate + CO2. (S)-Malate + NADP+ <=> Pyruvate + CO2 + NADPH + H+ (R00216, EC 1.1.1.40). Catalysed by malate dehydrogenase (oxaloacetate-decarboxylating)(NADP+): maeB1 (Nmlp_1111), maeB2 (Nmlp_3147).
  3'-Phosphoadenylyl sulfate <=> Sulfite. Thioredoxin + 3'-Phosphoadenylyl sulfate <=> Thioredoxin disulfide + Sulfite + Adenosine 3',5'-bisphosphate (R02021, EC 1.8.4.8). Catalysed by phosphoadenosine phosphosulfate reductase: Nmlp_2984.
  Nitrite <=> Ammonia. Ammonia + 2 H2O + 6 Oxidized ferredoxin <=> Nitrite + 6 Reduced ferredoxin + 6 H+ (R00790, EC 1.7.7.1). Catalysed by ferredoxin-nitrite reductase: nirA2 (Nmlp_2080).
  Thiosulfate <=> Tetrathionate. 2 Thiosulfate + 2 Ferricytochrome c <=> Tetrathionate + 2 Ferrocytochrome c (R00029, EC 1.8.2.2). Catalysed by thiosulfate dehydrogenase: Nmlp_3213.
  (Z)-But-2-ene-1,2,3-tricarboxylate <=> (2S,3R)-3-Hydroxybutane-1,2,3-tricarboxylate. (2S,3R)-3-Hydroxybutane-1,2,3-tricarboxylate <=> (Z)-But-2-ene-1,2,3-tricarboxylate + H2O (R04425, EC 4.2.1.99). Catalysed by aconitate hydratase A / 2-methylisocitrate dehydratase: citB.
  Acetaldehyde <=> Acetate. Acetaldehyde + NAD+ + H2O <=> Acetate + NADH + H+ (R00710, EC 1.2.1.3). Catalysed by aldehyde dehydrogenase (NAD+): aldH3 (Nmlp_1730).
  Acetate <=> Acetyl-CoA. ATP + Acetate + CoA <=> ADP + Acetyl-CoA + Orthophosphate (R00229, EC 6.2.1.13). Catalysed by acetate---CoA ligase (ADP-forming): acdA (Nmlp_2817).
  Succinate + 2-Hydroxy-2,4-pentadienoate <=> 2-Hydroxy-6-oxonona-2,4-diene-1,9-dioate. 2-Hydroxy-2,4-pentadienoate + Succinate <=> 2-Hydroxy-6-oxonona-2,4-diene-1,9-dioate + H2O (R02603, EC 3.7.1.14). Catalysed by 2-hydroxy-6-oxonona-2,4-dienedioate hydrolase: Nmlp_2217.
  Pyruvate <=> Phosphoenolpyruvate. ATP + Pyruvate <=> ADP + Phosphoenolpyruvate (R00200, EC 2.7.1.40). Catalysed by pyruvate kinase: pykA (Nmlp_1398).
  Phosphoenolpyruvate <=> Enolpyruvoyl-2-diphospho-5'-guanosine. Phosphoenolpyruvate + GTP <=> Enolpyruvoyl-2-diphospho-5'-guanosine + Diphosphate (R12646, EC 2.7.7.105). Catalysed by 2-phospho-L-lactate/phosphoenolpyruvate guanylyltransferase: cofC.
  Enolpyruvoyl-2-diphospho-5'-guanosine + 7,8-Didemethyl-8-hydroxy-5-deazariboflavin <=> Dehydro coenzyme F420-0. Enolpyruvoyl-2-diphospho-5'-guanosine + 7,8-Didemethyl-8-hydroxy-5-deazariboflavin <=> GMP + Dehydro coenzyme F420-0 (R12648, EC 2.7.8.28). Catalysed by LPPG:FO 2-phospho-L-lactate transferase: cofD.
  Pyruvate <=> Acetyl-CoA. Pyruvate + CoA + NAD+ <=> Acetyl-CoA + CO2 + NADH + H+ (R00209, EC 1.2.1.104). Catalysed by pyruvate dehydrogenase E1 component subunit alpha: oxdhA1 (Nmlp_1217), oxdhA2 (Nmlp_2303); pyruvate dehydrogenase E1 component subunit beta: oxdhB (Nmlp_1216); dihydrolipoyl dehydrogenase: lpdA1 (Nmlp_2291); pyruvate dehydrogenase E2 component (dihydrolipoyllysine-residue acetyltransferase): dsa (Nmlp_1215).
  Succinate semialdehyde <=> Succinate. Succinate semialdehyde + NAD+ + H2O <=> Succinate + NADH + H+ (R00713, EC 1.2.1.16). Catalysed by succinate-semialdehyde dehydrogenase / glutarate-semialdehyde dehydrogenase: aldH1.
  Succinate semialdehyde <=> Succinate. Succinate semialdehyde + NADP+ + H2O <=> Succinate + NADPH + H+ (R00714, EC 1.2.1.16, 1.2.1.79). Catalysed by succinate-semialdehyde dehydrogenase / glutarate-semialdehyde dehydrogenase: aldH1.
  (S)-3-Hydroxybutanoyl-CoA <=> Acetoacetyl-CoA. (S)-3-Hydroxybutanoyl-CoA + NADP+ <=> Acetoacetyl-CoA + NADPH + H+ (R01976, EC 1.1.1.157). Catalysed by 3-hydroxybutyryl-CoA dehydrogenase: hbd.
  L-Glutamate <=> L-Glutamine. 2 L-Glutamate + 2 Oxidized ferredoxin <=> L-Glutamine + 2-Oxoglutarate + 2 Reduced ferredoxin + 2 H+ (R00021, EC 1.4.7.1). Catalysed by glutamate synthase (ferredoxin): gltB (Nmlp_2987).
  L-Glutamate <=> 2-Oxoglutarate. L-Glutamate + NAD+ + H2O <=> 2-Oxoglutarate + Ammonia + NADH + H+ (R00243, EC 1.4.1.3). Catalysed by glutamate dehydrogenase (NAD(P)+): gdhA.
  2-Oxoglutarate <=> Succinyl-CoA. 2-Oxoglutarate + CoA + NAD+ <=> Succinyl-CoA + CO2 + NADH + H+ (R08549, EC 1.2.1.105). Catalysed by dihydrolipoyl dehydrogenase: lpdA1.
  L-Glutamate <=> L-Glutamyl-tRNA(Glu). tRNA(Glu) + L-Glutamate + ATP <=> L-Glutamyl-tRNA(Glu) + Diphosphate + AMP (R05578, EC 6.1.1.17). Catalysed by glutamyl-tRNA synthetase: gltS (Nmlp_2738).
  L-Glutamyl-tRNA(Glu) <=> (S)-4-Amino-5-oxopentanoate. L-Glutamyl-tRNA(Glu) + NADPH + H+ <=> (S)-4-Amino-5-oxopentanoate + tRNA(Glu) + NADP+ (R04109, EC 1.2.1.70). Catalysed by glutamyl-tRNA reductase: hemA (Nmlp_3270).
  (S)-4-Amino-5-oxopentanoate <=> 5-Aminolevulinate. 5-Aminolevulinate <=> (S)-4-Amino-5-oxopentanoate (R02272, EC 5.4.3.8). Catalysed by glutamate-1-semialdehyde 2,1-aminomutase: hemL (Nmlp_3916).
  5-Aminolevulinate <=> Porphobilinogen. 2 5-Aminolevulinate <=> Porphobilinogen + 2 H2O (R00036, EC 4.2.1.24). Catalysed by porphobilinogen synthase: hemB (Nmlp_3919).
  Porphobilinogen <=> Hydroxymethylbilane. 4 Porphobilinogen + H2O <=> Hydroxymethylbilane + 4 Ammonia (R00084, EC 2.5.1.61). Catalysed by hydroxymethylbilane synthase: hemC (Nmlp_3494).
  Hydroxymethylbilane <=> Uroporphyrinogen III. Hydroxymethylbilane <=> Uroporphyrinogen III + H2O (R03165, EC 4.2.1.75). Catalysed by uroporphyrinogen-III synthase: hemD (Nmlp_3496).
  Uroporphyrinogen III <=> Precorrin 2. 2 S-Adenosyl-L-methionine + Uroporphyrinogen III <=> 2 S-Adenosyl-L-homocysteine + Precorrin 2 (R03194, EC 2.1.1.107). Catalysed by uroporphyrin-III C-methyltransferase: sirA (Nmlp_3495).
  Isocitrate <=> Glyoxylate. Isocitrate <=> Succinate + Glyoxylate (R00479, EC 4.1.3.1). Catalysed by isocitrate/methylisocitrate lyase: aceA (Nmlp_2356).
  3-Phospho-D-glycerate <=> 3-Phosphonooxypyruvate. 3-Phospho-D-glycerate + NAD+ <=> 3-Phosphonooxypyruvate + NADH + H+ (R01513, EC 1.1.1.95). Catalysed by D-3-phosphoglycerate dehydrogenase / 2-oxoglutarate reductase: serA1 (Nmlp_1421), serA3 (Nmlp_2209).
  D-Glyceraldehyde 3-phosphate <=> 3-Phospho-D-glycerate. D-Glyceraldehyde 3-phosphate + NADP+ + H2O <=> 3-Phospho-D-glycerate + NADPH + H+ (R01058, EC 1.2.1.90). Catalysed by glyceraldehyde-3-phosphate dehydrogenase [NAD(P)+]: aldH2 (Nmlp_1397).
  D-Glyceraldehyde 3-phosphate <=> 3-Phospho-D-glycerate. D-Glyceraldehyde 3-phosphate + NAD+ + H2O <=> 3-Phospho-D-glycerate + NADH + H+ (R10860, EC 1.2.1.90). Catalysed by glyceraldehyde-3-phosphate dehydrogenase [NAD(P)+]: aldH2.
  Glycerone phosphate <=> Methylglyoxal. Glycerone phosphate <=> Methylglyoxal + Orthophosphate (R01016, EC 4.2.3.3). Catalysed by methylglyoxal synthase: mgsA (Nmlp_1399).
  D-Ribose 5-phosphate <=> 5-Phospho-alpha-D-ribose 1-diphosphate. ATP + D-Ribose 5-phosphate <=> AMP + 5-Phospho-alpha-D-ribose 1-diphosphate (R01049, EC 2.7.6.1). Catalysed by ribose-phosphate pyrophosphokinase: prsA (Nmlp_3571).
  L-Serine <=> O-Acetyl-L-serine. L-Serine + Acetyl-CoA <=> O-Acetyl-L-serine + CoA (R00586, EC 2.3.1.30). Catalysed by serine O-acetyltransferase: cysE (Nmlp_1988).
  Hydrogen sulfide + O-Acetyl-L-serine <=> Acetate + L-Cysteine. O-Acetyl-L-serine + Hydrogen sulfide <=> L-Cysteine + Acetate (R00897, EC 2.5.1.47). Catalysed by cysteine synthase: cysK (Nmlp_3161).
  L-Serine <=> 5,10-Methylenetetrahydromethanopterin. L-Serine + 5,6,7,8-Tetrahydromethanopterin <=> 5,10-Methylenetetrahydromethanopterin + Glycine + H2O (R09099, EC 2.1.2.1). Catalysed by glycine hydroxymethyltransferase: glyA.
  2-Phospho-D-glycerate <=> 3-Phospho-D-glycerate (R01518, EC 5.4.2.11, 5.4.2.12). Catalysed by 2,3-bisphosphoglycerate-independent phosphoglycerate mutase: gpmI (Nmlp_2202); 2,3-bisphosphoglycerate-dependent phosphoglycerate mutase: Nmlp_3776.
  alpha-D-Glucose 6-phosphate <=> beta-D-Fructose 6-phosphate (R02740, EC 5.3.1.9). Catalysed by glucose-6-phosphate isomerase: pgi.
  Formate <=> CO2. Formate + Coenzyme F420 <=> CO2 + Reduced coenzyme F420 (R10797, EC 1.17.98.3). Catalysed by formate dehydrogenase (coenzyme F420) alpha subunit: fdhA.
  L-Aspartate 4-semialdehyde <=> (2S,4S)-4-Hydroxy-2,3,4,5-tetrahydrodipicolinate. L-Aspartate 4-semialdehyde + Pyruvate <=> (2S,4S)-4-Hydroxy-2,3,4,5-tetrahydrodipicolinate + H2O (R10147, EC 4.3.3.7). Catalysed by 4-hydroxy-tetrahydrodipicolinate synthase: dapA (Nmlp_2977).
  Urate <=> 5-Hydroxyisourate. Urate + Oxygen + H2O <=> 5-Hydroxyisourate + Hydrogen peroxide (R02106, EC 1.7.3.3). Catalysed by urate oxidase / 2-oxo-4-hydroxy-4-carboxy-5-ureidoimidazoline decarboxylase: pucL1 (Nmlp_3624).
  5-Hydroxyisourate <=> 5-Hydroxy-2-oxo-4-ureido-2,5-dihydro-1H-imidazole-5-carboxylate. 5-Hydroxyisourate + H2O <=> 5-Hydroxy-2-oxo-4-ureido-2,5-dihydro-1H-imidazole-5-carboxylate (R06601, EC 3.5.2.17). Catalysed by 5-hydroxyisourate hydrolase: pucM (Nmlp_3623).
  5-Hydroxy-2-oxo-4-ureido-2,5-dihydro-1H-imidazole-5-carboxylate <=> (S)-Allantoin. 5-Hydroxy-2-oxo-4-ureido-2,5-dihydro-1H-imidazole-5-carboxylate <=> (S)-Allantoin + CO2 (R06604, EC 4.1.1.97). Catalysed by urate oxidase / 2-oxo-4-hydroxy-4-carboxy-5-ureidoimidazoline decarboxylase: pucL1.
  Urea <=> HCO3- + Ammonia. Urea + 2 H2O <=> HCO3- + 2 Ammonia (R13420, EC 3.5.1.5). Catalysed by urease subunit alpha: ureC (Nmlp_3466); urease subunit beta: ureB (Nmlp_3467); urease subunit gamma: ureA (Nmlp_3465).
  Ammonia <=> L-Glutamine. ATP + L-Glutamate + Ammonia <=> ADP + Orthophosphate + L-Glutamine (R00253, EC 6.3.1.2). Catalysed by glutamine synthetase: glnA (Nmlp_3817).
  1,3,7-Trimethyluric acid <=> 3,6,8-Trimethylallantoin. 1,3,7-Trimethyluric acid + Oxygen + 2 H2O <=> 3,6,8-Trimethylallantoin + CO2 + Hydrogen peroxide (R07981, EC 1.7.3.3). Catalysed by urate oxidase / 2-oxo-4-hydroxy-4-carboxy-5-ureidoimidazoline decarboxylase: pucL1.
  Acrylic acid <=> Acrylamide. Acrylic acid + Ammonia <=> Acrylamide + H2O (R05551, EC 3.5.1.4). Catalysed by amidase: Nmlp_1360.
  Hydrogen sulfide <=> Polysulfide. n Hydrogen sulfide + n Quinone <=> Polysulfide + n Hydroquinone (R10152, EC 1.8.5.4). Catalysed by sulfide:quinone oxidoreductase: Nmlp_3504.
  Thiosulfate <=> Sulfite. Thiosulfate + Cyanide ion <=> Sulfite + Thiocyanate (R01931, EC 2.8.1.1). Catalysed by thiosulfate/3-mercaptopyruvate sulfurtransferase: tssA2 (Nmlp_2776), tssA1 (Nmlp_2777).
  UDP-glucose <=> UDP-glucuronate. UDP-glucose + H2O + 2 NAD+ <=> UDP-glucuronate + 2 NADH + 2 H+ (R00286, EC 1.1.1.22). Catalysed by UDPglucose 6-dehydrogenase: aglM (Nmlp_3001).
  O-Phospho-L-serine <=> L-Serine. O-Phospho-L-serine + H2O <=> L-Serine + Orthophosphate (R00582, EC 3.1.3.3). Catalysed by phosphoserine phosphatase: serB (Nmlp_1420).
  Ethanol <=> Acetaldehyde. Ethanol + NAD+ <=> Acetaldehyde + NADH + H+ (R00754, EC 1.1.1.1). Catalysed by alcohol dehydrogenase: adh (Nmlp_3788).
  D-Fructose 1-phosphate <=> Glycerone phosphate. D-Fructose 1-phosphate <=> Glycerone phosphate + D-Glyceraldehyde (R02568, EC 4.1.2.13). Catalysed by fructose-bisphosphate aldolase, class I: fba1; fructose-bisphosphate aldolase / 2-amino-3,7-dideoxy-D-threo-hept-6-ulosonate synthase: fba2.
  D-Glucose 1-phosphate <=> alpha-D-Glucose 6-phosphate (R00959, EC 5.4.2.2). Catalysed by phosphomannomutase / phosphoglucomutase: pmm1 (Nmlp_3281).
  Benzoyl phosphate <=> Benzoate. Benzoyl phosphate + H2O <=> Benzoate + Orthophosphate (R01421, EC 3.6.1.7). Catalysed by acylphosphatase: acyP (Nmlp_2860).
  Pyridoxine <=> Pyridoxal. Pyridoxine + NADP+ <=> Pyridoxal + NADPH + H+ (R01708, EC 1.1.1.65). Catalysed by pyridoxine 4-dehydrogenase: Nmlp_3756.
  L-Homoserine <=> O-Phospho-L-homoserine. ATP + L-Homoserine <=> ADP + O-Phospho-L-homoserine (R01771, EC 2.7.1.39). Catalysed by homoserine kinase: thrB (Nmlp_3303).
  O-Phospho-L-homoserine <=> L-Threonine. O-Phospho-L-homoserine + H2O <=> L-Threonine + Orthophosphate (R01466, EC 4.2.3.1). Catalysed by threonine synthase: thrC1 (Nmlp_1801), thrC3 (Nmlp_2969).
  L-Homoserine <=> L-Aspartate 4-semialdehyde. L-Homoserine + NAD+ <=> L-Aspartate 4-semialdehyde + NADH + H+ (R01773, EC 1.1.1.3). Catalysed by homoserine dehydrogenase: hom (Nmlp_3832).
  L-Homoserine <=> L-Aspartate 4-semialdehyde. L-Homoserine + NADP+ <=> L-Aspartate 4-semialdehyde + NADPH + H+ (R01775, EC 1.1.1.3). Catalysed by homoserine dehydrogenase: hom.
  L-Homoserine <=> O-Succinyl-L-homoserine. Succinyl-CoA + L-Homoserine <=> CoA + O-Succinyl-L-homoserine (R01777, EC 2.3.1.46). Catalysed by homoserine O-acetyltransferase/O-succinyltransferase: metX (Nmlp_1415).
  N-Succinyl-LL-2,6-diaminoheptanedioate <=> LL-2,6-Diaminoheptanedioate. N-Succinyl-LL-2,6-diaminoheptanedioate + H2O <=> Succinate + LL-2,6-Diaminoheptanedioate (R02734, EC 3.5.1.18). Catalysed by succinyl-diaminopimelate desuccinylase: Nmlp_2332.
  meso-2,6-Diaminoheptanedioate <=> L-Lysine. meso-2,6-Diaminoheptanedioate <=> L-Lysine + CO2 (R00451, EC 4.1.1.20). Catalysed by diaminopimelate decarboxylase: lysA (Nmlp_2993).
  2,3,4,5-Tetrahydrodipicolinate <=> (2S,4S)-4-Hydroxy-2,3,4,5-tetrahydrodipicolinate. 2,3,4,5-Tetrahydrodipicolinate + NAD+ + H2O <=> (2S,4S)-4-Hydroxy-2,3,4,5-tetrahydrodipicolinate + NADH + H+ (R04198, EC 1.17.1.8). Catalysed by 4-hydroxy-tetrahydrodipicolinate reductase: dapB (Nmlp_2976).
  2,3,4,5-Tetrahydrodipicolinate <=> (2S,4S)-4-Hydroxy-2,3,4,5-tetrahydrodipicolinate. 2,3,4,5-Tetrahydrodipicolinate + NADP+ + H2O <=> (2S,4S)-4-Hydroxy-2,3,4,5-tetrahydrodipicolinate + NADPH + H+ (R04199, EC 1.17.1.8). Catalysed by 4-hydroxy-tetrahydrodipicolinate reductase: dapB.
  2,3,4,5-Tetrahydrodipicolinate <=> N-Succinyl-2-L-amino-6-oxoheptanedioate. Succinyl-CoA + 2,3,4,5-Tetrahydrodipicolinate + H2O <=> CoA + N-Succinyl-2-L-amino-6-oxoheptanedioate (R04365, EC 2.3.1.117). Catalysed by 2,3,4,5-tetrahydropyridine-2,6-dicarboxylate N-succinyltransferase: dapD (Nmlp_2355).
  Chloroacetaldehyde <=> Chloroacetic acid. Chloroacetaldehyde + NAD+ + H2O <=> Chloroacetic acid + NADH + H+ (R05286, EC 1.2.1.3). Catalysed by aldehyde dehydrogenase (NAD+): aldH3.
  Chloroacetic acid <=> Glycolate. Chloroacetic acid + H2O <=> Glycolate + Hydrochloric acid (R05287, EC 3.8.1.2). Catalysed by 2-haloacid dehalogenase: hadL (Nmlp_1410).
  trans-3-Chloro-2-propene-1-ol <=> trans-3-Chloroallyl aldehyde. trans-3-Chloro-2-propene-1-ol + NAD+ <=> trans-3-Chloroallyl aldehyde + NADH + H+ (R05233, EC 1.1.1.1). Catalysed by alcohol dehydrogenase: adh.
  trans-3-Chloroallyl aldehyde <=> trans-3-Chloroacrylic acid. trans-3-Chloroallyl aldehyde + H2O <=> trans-3-Chloroacrylic acid + 2 H+ (R05237, EC 1.2.1.3). Catalysed by aldehyde dehydrogenase (NAD+): aldH3.
  cis-3-Chloro-2-propene-1-ol <=> cis-3-Chloroallyl aldehyde. cis-3-Chloro-2-propene-1-ol + NAD+ <=> cis-3-Chloroallyl aldehyde + NADH + H+ (R05234, EC 1.1.1.1). Catalysed by alcohol dehydrogenase: adh.
  cis-3-Chloroallyl aldehyde <=> cis-3-Chloroacrylic acid. cis-3-Chloroallyl aldehyde + H2O <=> cis-3-Chloroacrylic acid + 2 H+ (R05238, EC 1.2.1.3). Catalysed by aldehyde dehydrogenase (NAD+): aldH3.
  1-Hydroxymethylnaphthalene <=> 1-Naphthaldehyde. 1-Hydroxymethylnaphthalene + NAD+ <=> 1-Naphthaldehyde + NADH + H+ (R06917, EC 1.1.1.1). Catalysed by alcohol dehydrogenase: adh.
  (2-Naphthyl)methanol <=> 2-Naphthaldehyde. (2-Naphthyl)methanol + NAD+ <=> 2-Naphthaldehyde + NADH + H+ (R06927, EC 1.1.1.1). Catalysed by alcohol dehydrogenase: adh.
  2-Phenylacetamide <=> Phenylacetic acid. 2-Phenylacetamide + H2O <=> Phenylacetic acid + Ammonia (R02540, EC 3.5.1.4). Catalysed by amidase: Nmlp_1360.
  Phenylacetonitrile <=> Phenylacetic acid. Phenylacetonitrile + 2 H2O <=> Phenylacetic acid + Ammonia (R07855, EC 3.5.5.1). Catalysed by nitrilase: nitB (Nmlp_1441).
  Benzonitrile <=> Benzoate. Benzonitrile + 2 H2O <=> Benzoate + Ammonia (R05591, EC 3.5.5.1). Catalysed by nitrilase: nitB.
  Benzamide <=> Benzoate. Benzamide + H2O <=> Benzoate + Ammonia (R05590, EC 3.5.1.4). Catalysed by amidase: Nmlp_1360.
  2,4-Diamino-6-nitrotoluene <=> 2,4-Diamino-6-hydroxylaminotoluene (R08034, EC 1.2.7.1). Catalysed by pyruvate ferredoxin oxidoreductase alpha subunit: porA; pyruvate ferredoxin oxidoreductase beta subunit: porB.

[Other genes on the map]
  Nmlp_2880: family 3 CoA transferase [K01796; EC 5.1.99.4]
  gdh (Nmlp_1394): glucose 1-dehydrogenase [K22969; EC 1.1.1.47]
  Nmlp_3659: cupin 2 barrel domain protein [K26933; EC 4.2.99.25]

This pathway is Microbial metabolism in diverse environments - Natronomonas moolapensis.
KEGG pathway nmo01120
Class: Pathway map

[Modules complete in this genome]
  F420 biosynthesis, archaea (M00378)
  CAM (Crassulacean acid metabolism), dark (M00168)
